One subsystem of Lactobacillus_kullabergensis_Biut2GF (mSoraya/microbial_interactions), a genome-scale metabolic model of Lactobacillus kullabergensis: 68 reactions and 35 genes.
The model file names no subsystems; reactions are grouped by the subsystem or pathway that their identifiers have in BiGG, VMH, KEGG or MetaCyc, so a group may be only a fragment of its pathway.

1. 4-Hydroxy-L-threonine kinase, EC 2.7.1
   4-Hydroxy-L-threonine + ATP -> ADP + H+ + O-Phospho-4-hydroxy-L-threonine  (cytosol)

2. Pyridoxine 5'-phosphate synthase
   1-deoxy-D-xylulose 5-phosphate + NAD+ + O-Phospho-4-hydroxy-L-threonine -> CO2 + H+ + 2 H2O + NADH + Pyridoxine 5'-phosphate + Phosphate  (cytosol)

3. Pyridoxine 5-phosphate phosphatase, EC 3.1.3.74
   H2O + Pyridoxine 5'-phosphate -> Phosphate + Pyridoxine  (cytosol)
   Genes: WP_045927665.1 or WP_045927841.1 or WP_045928916.1

4. Pyridoxine 5'-phosphate oxidase (anaerboic
   NAD+ + Pyridoxine 5'-phosphate <-> NADH + Pyridoxal 5'-phosphate + H+  (cytosol)

5. Pyridoxal 5-phosphate phosphatase, EC 3.1.3.74
   H2O + Pyridoxal 5'-phosphate -> Phosphate + Pyridoxal  (cytosol)
   Genes: WP_045927665.1 or WP_045927841.1 or WP_045928855.1 or WP_045928916.1

6. Pyridoxal kinase, EC 2.7.1.35
   ATP + Pyridoxal -> ADP + H+ + Pyridoxal 5'-phosphate  (cytosol)

7. L-aspartate oxidase, EC 1.4.3.16
   L-Aspartate + O2 -> H+ + Hydrogen peroxide + Iminoaspartate  (cytosol)
   Genes: WP_052697028.1

8. Quinolinate synthase, EC 2.5.1.72
   Dihydroxyacetone phosphate + Iminoaspartate -> 2 H2O + Phosphate + Quinolinate  (cytosol)

9. Nicotinate-nucleotide diphosphorylase (carboxylating), EC 2.4.2.19
   2 H+ + 5-Phospho-alpha-D-ribose 1-diphosphate + Quinolinate -> CO2 + Nicotinate D-ribonucleotide + Diphosphate  (cytosol)

10. Biotin synthase, EC 2.8.1.6
   Dethiobiotin + 2 Sulfur <-> Biotin + Hydrogen sulfide  (cytosol)

11. Chorismate pyruvate lyase, EC 4.1.3.40
   Chorismate -> 4-Hydroxybenzoate + Pyruvate  (cytosol)

12. Hydroxybenzoate octaprenyltransferase, EC 2.5.1.39
   4-Hydroxybenzoate + All-trans-Octaprenyl diphosphate -> 3-Octaprenyl-4-hydroxybenzoate + Diphosphate  (cytosol)

13. Octaprenyl-hydroxybenzoate decarboxylase, EC 4.1.1.98
   3-Octaprenyl-4-hydroxybenzoate + H+ -> 2-Octaprenylphenol + CO2  (cytosol)

14. 2-Octaprenylphenol hydroxylase
   2-Octaprenylphenol + 0.5 O2 -> 2-Octaprenyl-6-hydroxyphenol  (cytosol)

15. 1-deoxy-D-xylulose 5-phosphate synthase, EC 2.2.1.7
   Glyceraldehyde 3-phosphate + H+ + Pyruvate -> CO2 + 1-deoxy-D-xylulose 5-phosphate  (cytosol)
   Genes: WP_045927321.1

16. 1-deoxy-D-xylulose reductoisomerase, EC 1.1.1.267
   1-deoxy-D-xylulose 5-phosphate + H+ + NADPH -> 2-C-methyl-D-erythritol 4-phosphate + NADP+  (cytosol)

17. 2-C-methyl-D-erythritol 4-phosphate cytidylyltransferase, EC 2.7.7.60
   2-C-methyl-D-erythritol 4-phosphate + CTP + H+ -> 4-(cytidine 5'-diphospho)-2-C-methyl-D-erythritol + Diphosphate  (cytosol)

18. 4-(cytidine 5'-diphospho)-2-C-methyl-D-erythritol kinase, EC 2.7.1.148
   4-(cytidine 5'-diphospho)-2-C-methyl-D-erythritol + ATP -> 2-phospho-4-(cytidine 5'-diphospho)-2-C-methyl-D-erythritol + ADP + H+  (cytosol)

19. 2-C-methyl-D-erythritol 2,4-cyclodiphosphate synthase, EC 4.6.1.12
   2-phospho-4-(cytidine 5'-diphospho)-2-C-methyl-D-erythritol -> 2-C-methyl-D-erythritol 2,4-cyclodiphosphate + CMP  (cytosol)

20. 2C-methyl-D-erythritol 2,4 cyclodiphosphate dehydratase
   2-C-methyl-D-erythritol 2,4-cyclodiphosphate + NADH -> 1-hydroxy-2-methyl-2-(E)-butenyl 4-diphosphate + H2O + NAD+  (cytosol)

21. 1-hydroxy-2-methyl-2-(E)-butenyl 4-diphosphate reductase (dmpp), EC 1.17.1.2
   H+ + 1-hydroxy-2-methyl-2-(E)-butenyl 4-diphosphate + NADH -> Dimethylallyl diphosphate + H2O + NAD+  (cytosol)
   Genes: WP_045928051.1

22. Dimethylallyltranstransferase, EC 2.5.1.1
   Dimethylallyl diphosphate + Isopentenyl diphosphate -> Geranyl diphosphate + Diphosphate  (cytosol)
   Genes: WP_045928267.1

23. Geranyltranstransferase, EC 2.5.1.10
   Geranyl diphosphate + Isopentenyl diphosphate -> Farnesyl diphosphate + Diphosphate  (cytosol)
   Genes: WP_045928267.1

24. Octaprenyl pyrophosphate synthase, EC 2.5.1.90
   Farnesyl diphosphate + 5 Isopentenyl diphosphate -> All-trans-Octaprenyl diphosphate + 5 Diphosphate  (cytosol)

25. 1,4-dihydroxy-2-naphthoate octaprenyltransferase
   1,4-Dihydroxy-2-naphthoate + All-trans-Octaprenyl diphosphate -> 2-Demethylmenaquinone 8 + CO2 + H+ + Diphosphate  (cytosol)

26. S-adenosylmethione:2-demethylmenaquinone methyltransferase
   2-Demethylmenaquinone 8 + S-Adenosyl-L-methionine -> S-Adenosyl-L-homocysteine + H+ + Menaquinone 8  (cytosol)
   Genes: WP_045928152.1 or WP_045928584.1

27. Isopentenyl-diphosphate D-isomerase, EC 5.3.3.2
   Isopentenyl diphosphate <-> Dimethylallyl diphosphate  (cytosol)
   Genes: WP_045928094.1

28. 3,4-Dihydroxy-2-butanone-4-phosphate synthase, EC 4.1.99.12
   D-Ribulose 5-phosphate -> 3,4-dihydroxy-2-butanone 4-phosphate + Formate + H+  (cytosol)
   Genes: WP_045928892.1

29. Riboflavin synthase, EC 2.5.1.78
   4-(1-D-Ribitylamino)-5-aminouracil + 3,4-dihydroxy-2-butanone 4-phosphate -> 6,7-Dimethyl-8-(1-D-ribityl)lumazine + 2 H2O + Phosphate  (cytosol)

30. Riboflavin synthase, EC 2.5.1.9
   2 6,7-Dimethyl-8-(1-D-ribityl)lumazine -> 4-(1-D-Ribitylamino)-5-aminouracil + Riboflavin  (cytosol)
   Genes: WP_045927488.1

31. Riboflavin kinase, EC 2.7.1.26
   ATP + Riboflavin -> ADP + FMN + H+  (cytosol)
   Genes: WP_045928202.1

32. FMN adenylyltransferase, EC 2.7.7.2
   ATP + FMN + H+ -> FAD + Diphosphate  (cytosol)
   Genes: WP_045928202.1

33. FMN reductase, EC 1.5.1.42
   FMN + H+ + NADH -> Reduced FMN + NAD+  (cytosol)
   Genes: WP_045927472.1 or WP_052697073.1

34. FMN reductase, EC 1.5.1.39
   FMN + H+ + NADPH -> Reduced FMN + NADP+  (cytosol)
   Genes: WP_045927472.1

35. Dihydrofolate reductase, EC 1.5.1.3
   7,8-Dihydrofolate + H+ + NADPH <-> NADP+ + 5,6,7,8-Tetrahydrofolate  (cytosol)
   Genes: WP_045928173.1

36. GTP cyclohydrolase II (25drapp), EC 3.5.4.25
   GTP + 3 H2O -> 2,5-Diamino-6-(ribosylamino)-4-(3H)-pyrimidinone 5'-phosphate + Formate + 2 H+ + Diphosphate  (cytosol)
   Genes: WP_045928892.1

37. Diaminohydroxyphosphoribosylaminopryrimidine deaminase (25drapp), EC 3.5.4.26
   2,5-Diamino-6-(ribosylamino)-4-(3H)-pyrimidinone 5'-phosphate + H+ + H2O -> 5-Amino-6-(5'-phosphoribosylamino)uracil + Ammonium  (cytosol)

38. 5-amino-6-(5-phosphoribosylamino)uracil reductase, EC 1.1.1.193
   5-Amino-6-(5'-phosphoribosylamino)uracil + H+ + NADPH -> 5-Amino-6-(5'-phosphoribitylamino)uracil + NADP+  (cytosol)
   Genes: WP_045928891.1

39. Pyrimidine phosphatase, EC 3.1.3.-
   5-Amino-6-(5'-phosphoribitylamino)uracil + H2O -> 4-(1-D-Ribitylamino)-5-aminouracil + Phosphate  (cytosol)

40. GTP diphosphokinase, EC 2.7.6.5
   ATP + GTP -> AMP + Guanosine 3'-diphosphate 5'-triphosphate + H+  (cytosol)
   Genes: WP_045927773.1 or WP_045928140.1

41. Guanosine 3'-diphosphate 5'-triphosphate 3'-diphosphatase, EC 3.1.7.2
   Guanosine 3'-diphosphate 5'-triphosphate + H2O -> GTP + Diphosphate  (cytosol)

42. Hydroxyethylthiazole kinase, EC 2.7.1.50
   4-Methyl-5-(2-hydroxyethyl)-thiazole + ATP -> 4-Methyl-5-(2-phosphoethyl)-thiazole + ADP + H+  (cytosol)
   Genes: WP_045928761.1

43. Thiamine-phosphate diphosphorylase, EC 2.5.1.3
   2-Methyl-4-amino-5-hydroxymethylpyrimidine diphosphate + 4-Methyl-5-(2-phosphoethyl)-thiazole + H+ -> Diphosphate + Thiamin monophosphate  (cytosol)
   Genes: WP_045928763.1

44. Thiamine-phosphate kinase, EC 2.7.4.16
   ATP + Thiamin monophosphate -> ADP + Thiamine diphosphate  (cytosol)
   Genes: WP_045927981.1

45. Hydroxymethylpyrimidine kinase (ATP), EC 2.7.1.49
   4-Amino-5-hydroxymethyl-2-methylpyrimidine + ATP -> 4-Amino-2-methyl-5-phosphomethylpyrimidine + ADP + H+  (cytosol)
   Genes: WP_045928762.1

46. Phosphomethylpyrimidine kinase, EC 2.7.4.7
   4-Amino-2-methyl-5-phosphomethylpyrimidine + ATP -> 2-Methyl-4-amino-5-hydroxymethylpyrimidine diphosphate + ADP  (cytosol)
   Genes: WP_045928755.1 or WP_045928762.1

47. NAD diphosphatase, EC 3.6.1.9
   H2O + NAD+ -> AMP + 2 H+ + NMN  (cytosol)
   Genes: WP_045927720.1

48. Nicotinamide-nucleotide adenylyltransferase, EC 2.7.7.18
   ATP + H+ + NMN -> NAD+ + Diphosphate  (cytosol)
   Genes: WP_045928309.1

49. NAD kinase, EC 2.7.1.23
   ATP + NAD+ -> ADP + H+ + NADP+  (cytosol)
   Genes: WP_045927774.1

50. NADP phosphatase, EC 3.1.3.-
   H2O + NADP+ -> NAD+ + Phosphate  (cytosol)

51. NAD synthase (nh3), EC 6.3.1.5
   ATP + Deamino-NAD+ + Ammonium -> AMP + H+ + NAD+ + Diphosphate  (cytosol)
   Genes: WP_045927646.1

52. Naphthoate synthase, EC 4.1.3.36
   O-Succinylbenzoyl-CoA -> CoA + 1,4-Dihydroxy-2-naphthoate  (cytosol)

53. Pantothenate kinase, EC 2.7.1.33
   ATP + (R)-Pantothenate -> D-4'-Phosphopantothenate + ADP + H+  (cytosol)
   Genes: WP_045927456.1 or WP_045927678.1

54. Phosphopantothenoylcysteine decarboxylase, EC 4.1.1.36
   N-((R)-4-Phosphopantothenoyl)-L-cysteine + H+ -> CO2 + Pantetheine 4'-phosphate  (cytosol)

55. Pantetheine-phosphate adenylyltransferase, EC 2.7.7.3
   ATP + H+ + Pantetheine 4'-phosphate -> Dephospho-CoA + Diphosphate  (cytosol)
   Genes: WP_045928024.1

56. Dephospho-CoA kinase, EC 2.7.1.24
   ATP + Dephospho-CoA -> ADP + CoA + H+  (cytosol)
   Genes: WP_045928321.1

57. Ribosylnicotinamide kinase, EC 2.7.1.22
   ATP + N Ribosylnicotinamide C11H15N2O5 -> ADP + H+ + NMN  (cytosol)
   Genes: WP_052697042.1

58. 2,3-dihydroxybenzoylserine hydrolase
   2,3-dihydroxybenzoylserine + H2O <-> 2,3-Dihydroxybenzoate + L-Serine  (cytosol)

59. 2,3-dihydroxybenzoate adenylate synthase, EC 2.7.7.58
   2,3-Dihydroxybenzoate + H+ + ATP <-> (2,3-Dihydroxybenzoyl)adenylate + Diphosphate  (cytosol)

60. Enterochelin synthase
   3 L-seryl-AMP + 3 (2,3-Dihydroxybenzoyl)adenylate <-> 6 AMP + Enterochelin + 9 H+  (cytosol)

61. (L-seryl)adenylate synthase
   H+ + ATP + L-Serine <-> Diphosphate + L-seryl-AMP  (cytosol)

62. 5'-deoxyadenosine nuclosidase
   5'-Deoxyadenosine + H2O -> 5'-deoxyribose + Adenine  (cytosol)

63. Biotin synthase
   [2Fe-2S] iron-sulfur cluster + S-Adenosyl-L-methionine + Dethiobiotin -> [2Fe-1S] desulfurated iron-sulfur cluster + Biotin + 5'-Deoxyadenosine + H+ + L-Methionine  (cytosol)

64. ISC [2Fe-2S] regeneration
   [2Fe-1S] desulfurated iron-sulfur cluster + IscS with bound sulfur + IscU scaffold protein -> 4 H+ + IscS sulfur acceptor protein + IscU with bound [2Fe-2S] cluster  (cytosol)

65. ISC Cysteine desulfuration
   L-Cysteine + IscS sulfur acceptor protein -> L-Alanine + IscS with bound sulfur  (cytosol)
   Genes: WP_045928007.1

66. ISC [2Fe-2S] Transfer
   4 H+ + IscU with bound [2Fe-2S] cluster -> [2Fe-2S] iron-sulfur cluster + IscU scaffold protein  (cytosol)

67. Hypothetical enyme, EC 3.1.3.74
   H2O + Pyridoxamine 5'-phosphate -> Phosphate + Pyridoxamine  (cytosol)
   Genes: WP_045927665.1

68. Pyridoxamine kinase, EC 2.7.1.35
   ATP + Pyridoxamine -> ADP + H+ + Pyridoxamine 5'-phosphate  (cytosol)

Subsystem: Cofactor and Prosthetic Group Biosynthesis